One subsystem of 1946503.0 (lanl/friendlyNets), a genome-scale metabolic model of Faecalibacterium sp. UBA1360: 6 reactions and 8 genes.
The model file names no subsystems; reactions are grouped by the subsystem or pathway that their identifiers have in BiGG, VMH, KEGG or MetaCyc, so a group may be only a fragment of its pathway.

- H+ + D-methylmalonyl-CoA → CO2 + Propionyl-CoA in the cytosol. (S)-methylmalonyl-CoA carboxy-lyase (propanoyl-CoA-forming) (EC 4.1.1.41, 4.1.1.94, 7.2.4.3), encoded by WP_005940236.1 or WP_118527907.1.
- CoA + 2-Oxobutyrate ⇌ Formate + Propionyl-CoA in the cytosol. propanoyl-CoA:formate C-propanoyltransferase (EC 2.3.1.-, 2.3.1.54), encoded by WP_118528725.1.
- Phosphate + Propionyl-CoA ⇌ Propionyl phosphate + CoA in the cytosol. propanoyl-CoA:phosphate propanoyltransferase (EC 2.3.1.-, 2.3.1.222, 2.3.1.8), encoded by WP_118527288.1.
- Glycerone-phosphate → 2-Oxopropanal + Phosphate in the cytosol. glycerone-phosphate phosphate-lyase (methylglyoxal-forming) (EC 4.2.3.3), encoded by WP_005939970.1 or WP_118526049.1.
- 1,2-Propanediol + NAD ⇌ L-Lactaldehyde + NADH + H+ in the cytosol. Propane-1,2-diol:NAD+ oxidoreductase (EC 1.1.1.77), encoded by WP_118526406.1.
- Propanal + NADH + H+ ⇌ Optal + NAD in the cytosol. Propane-1,3-diol:NAD+ 1-oxidoreductase (EC 1.1.1.1, 1.1.1.202), encoded by WP_118527547.1.

Subsystem: Propanoate metabolism